One subsystem of allOutput (diCenzo-GC/S_meliloti_pSymA_swapping), a genome-scale metabolic model of an organism or community that the file does not name: 10 reactions and 8 genes.
The model file names no subsystems; reactions are grouped by the subsystem or pathway that their identifiers have in BiGG, VMH, KEGG or MetaCyc, so a group may be only a fragment of its pathway.

1. N6-Acetyl-LL-2,6-diaminoheptanedioate amidohydrolase, EC 3.5.1.47
   H2O + N-acetyl-LL-2,6-diaminopimelate <-> Acetate + LL-2,6-Diaminopimelate  (cytosol)
   Genes: Annotated_BL225C.CDS.7327

2. N-Succinyl-LL-2,6-diaminoheptanedioate amidohydrolase, EC 3.5.1.18
   H2O + N-Succinyl-L-2,6-diaminopimelate <-> Succinate + LL-2,6-Diaminopimelate  (cytosol)
   Genes: Annotated_BL225C.CDS.7205

3. LL-2,6-Diaminoheptanedioate 2-epimerase, EC 5.1.1.7
   LL-2,6-Diaminopimelate <-> meso-2,6-Diaminopimelate  (cytosol)
   Genes: Annotated_BL225C.CDS.10146

4. meso-2,6-Diaminoheptanedioate carboxy-lyase, EC 4.1.1.20
   H+ + meso-2,6-Diaminopimelate -> CO2 + L-Lysine  (cytosol)
   Genes: Annotated_BL225C.CDS.9612

5. UDP-N-acetylmuramoyl-L-alanyl-D-glutamate:meso-2,6-, EC 6.3.2.13
   ATP + meso-2,6-Diaminopimelate + UDP-N-acetylmuramoyl-L-alanyl-D-glutamate -> H+ + Phosphate + ADP + UDP-N-acetylmuramoyl-L-alanyl-D-gamma-glutamyl-meso-2-6-diaminopimelate  (cytosol)
   Genes: Annotated_BL225C.CDS.9135

6. UDP-N-acetylmuramoyl-L-alanyl-D-glutamyl-meso-2,6-, EC 6.3.2.10, 6.3.2.15
   ATP + UDP-N-acetylmuramoyl-L-alanyl-D-gamma-glutamyl-meso-2-6-diaminopimelate + Ala-Ala -> H+ + Phosphate + ADP + UDP-N-acetylmuramoyl-L-alanyl-D-glutamyl-6-carboxy-L-lysyl-D-alanyl- D-alanine  (cytosol)
   Genes: Annotated_BL225C.CDS.9134

7. rxn03012, EC 3.5.99.-
   L-2-Amino-6-oxopimelate -> H2O + H+ + tetrahydrodipicolinate  (cytosol)
   Genes: unknown gene (can also be spontaneous)

8. 2,3,4,5-Tetrahydrodipicolinate:NADP+ oxidoreductase, EC 1.3.1.26
   NADP + tetrahydrodipicolinate <-> NADPH + H+ + Dihydrodipicolinate  (cytosol)
   Genes: Annotated_BL225C.CDS.10405

9. Succinyl-CoA:2,3,4,5-tetrahydropyridine-2,6-dicarboxylate, EC 2.3.1.117
   H2O + Succinyl-CoA + tetrahydrodipicolinate <-> CoA + N-Succinyl-L-2-amino-6-oxopimelate  (cytosol)
   Genes: Annotated_BL225C.CDS.70

10. N-Succinyl-L-2,6-diaminoheptanedioate:2-ocoglytarate, EC 2.6.1.17
   L-Glutamate + N-Succinyl-L-2-amino-6-oxopimelate -> 2-Oxoglutarate + N-Succinyl-L-2,6-diaminopimelate  (cytosol)
   Genes: unknown gene

Subsystem: Lysine biosynthesis